Membrane Lipid Metabolism in Escherichia coli O16:H48 (genome 2605619.8)
Subsystem of BiGGr 2605619_8, a genome-scale metabolic model of Escherichia coli O16:H48 (genome 2605619.8). It holds 29 reactions and 10 genes.
The model file names no subsystems; reactions are grouped by the subsystem or pathway that their identifiers have in BiGG, VMH, KEGG or MetaCyc, so a group may be only a fragment of its pathway.

reaction | equation | compartment | EC | gene rule | PMID
CTECOAI8: 3-cis-2-trans-enoyl-CoA isomerase | oleoyl-CoA(4-) ⇌ trans-2-octadecenoyl-CoA(4-) | cytosol | 5.3.3.8 | IJAIGKOA_04330 | -
ECOAH8: 3-hydroxyacyl-CoA dehydratase (3-hydroxyoctadecanoyl-CoA) | (3S)-3-hydroxyoctadecanoyl-CoA(4-) ⇌ H2O + trans-2-octadecenoyl-CoA(4-) | cytosol | 4.2.1.134, 4.2.1.17 | IJAIGKOA_01364 or IJAIGKOA_04330 | -
CTECOAI6: 3-cis-2-trans-enoyl-CoA isomerase | (9Z)-myristoleoyl-CoA(4-) ⇌ trans-tetradec-2-enoyl-CoA(4-) | cytosol | 5.3.3.8 | IJAIGKOA_04330 | -
ECOAH6: 3-hydroxyacyl-CoA dehydratase (3-hydroxytetradecanoyl-CoA) | (S)-3-hydroxytetradecanoyl-CoA(4-) ⇌ H2O + trans-tetradec-2-enoyl-CoA(4-) | cytosol | 4.2.1.17, 4.2.1.74 | IJAIGKOA_01364 or IJAIGKOA_04330 | -
CTECOAI7: 3-cis-2-trans-enoyl-CoA isomerase | palmitoleoyl-CoA(4-) ⇌ (E)-hexadec-2-enoyl-CoA(4-) | cytosol | 5.3.3.8 | IJAIGKOA_04330 | -
ECOAH7: 3-hydroxyacyl-CoA dehydratase (3-hydroxyhexadecanoyl-CoA) | (S)-3-hydroxypalmitoyl-CoA(4-) ⇌ H2O + (E)-hexadec-2-enoyl-CoA(4-) | cytosol | 4.2.1.17, 4.2.1.74 | IJAIGKOA_01364 or IJAIGKOA_04330 | -
ECOAH4: 3-hydroxyacyl-CoA dehydratase (3-hydroxydecanoyl-CoA) | (S)-3-hydroxydecanoyl-CoA(4-) ⇌ trans-dec-2-enoyl-CoA(4-) + H2O | cytosol | 4.2.1.17, 4.2.1.74 | IJAIGKOA_01364 or IJAIGKOA_04330 | -
ACCOAC: acetyl-CoA carboxylase | acetyl-CoA(4-) + ATP(4-) + hydrogencarbonate → ADP(3-) + hydron + malonyl-CoA(5-) + phosphate | cytosol | 6.4.1.2 | IJAIGKOA_01389 and IJAIGKOA_00465 and IJAIGKOA_00464 and IJAIGKOA_03574 | -
HACD6i: 3-hydroxyacyl-CoA dehydrogenase (3-oxotetradecanoyl-CoA) | 3-oxotetradecanoyl-CoA(4-) + hydron + NADH(2-) ⇌ (S)-3-hydroxytetradecanoyl-CoA(4-) + NAD(1-) | cytosol | 1.1.1.211, 1.1.1.35 | IJAIGKOA_04330 or IJAIGKOA_01364 | -
HACD4: 3-hydroxyacyl-CoA dehydrogenase (3-oxodecanoyl-CoA) | 3-oxodecanoyl-CoA(4-) + hydron + NADH(2-) ⇌ (S)-3-hydroxydecanoyl-CoA(4-) + NAD(1-) | cytosol | 1.1.1.211, 1.1.1.35 | IJAIGKOA_04330 or IJAIGKOA_01364 | -
HACD5: 3-hydroxyacyl-CoA dehydrogenase (3-oxododecanoyl-CoA) | 3-oxolauroyl-CoA(4-) + hydron + NADH(2-) ⇌ (S)-3-hydroxylauroyl-CoA(4-) + NAD(1-) | cytosol | 1.1.1.211, 1.1.1.35 | IJAIGKOA_04330 or IJAIGKOA_01364 | -
ECOAH5: 3-hydroxyacyl-CoA dehydratase (3-hydroxydodecanoyl-CoA) | (S)-3-hydroxylauroyl-CoA(4-) ⇌ trans-dodec-2-enoyl-CoA(4-) + H2O | cytosol | 4.2.1.17, 4.2.1.74 | IJAIGKOA_01364 or IJAIGKOA_04330 | -
HACD7: 3-hydroxyacyl-CoA dehydrogenase (3-oxohexadecanoyl-CoA) | 3-oxopalmitoyl-CoA(4-) + hydron + NADH(2-) ⇌ (S)-3-hydroxypalmitoyl-CoA(4-) + NAD(1-) | cytosol | 1.1.1.211, 1.1.1.35 | IJAIGKOA_01364 or IJAIGKOA_04330 | -
HACD1i: 3-hydroxyacyl-CoA dehydrogenase (acetoacetyl-CoA) | acetoacetyl-CoA(4-) + hydron + NADH(2-) ⇌ (S)-3-hydroxybutanoyl-CoA(4-) + NAD(1-) | cytosol | 1.1.1.35 | IJAIGKOA_04330 or IJAIGKOA_01364 | -
ECOAH1: 3-hydroxyacyl-CoA dehydratase (3-hydroxybutanoyl-CoA) | (S)-3-hydroxybutanoyl-CoA(4-) ⇌ crotonoyl-CoA(4-) + H2O | cytosol | 4.2.1.150, 4.2.1.17, 4.2.1.55 | IJAIGKOA_01364 or IJAIGKOA_04330 | -
HACD2i: 3-hydroxyacyl-CoA dehydrogenase (3-oxohexanoyl-CoA) | 3-oxohexanoyl-CoA(4-) + hydron + NADH(2-) ⇌ (S)-3-hydroxyhexanoyl-CoA(4-) + NAD(1-) | cytosol | 1.1.1.211, 1.1.1.35 | IJAIGKOA_04330 or IJAIGKOA_01364 | -
ECOAH2: 3-hydroxyacyl-CoA dehydratase (3-hydroxyhexanoyl-CoA) | (S)-3-hydroxyhexanoyl-CoA(4-) ⇌ H2O + trans-hex-2-enoyl-CoA(4-) | cytosol | 4.2.1.17, 4.2.1.74 | IJAIGKOA_01364 or IJAIGKOA_04330 | -
HACD3: 3-hydroxyacyl-CoA dehydrogenase (3-oxooctanoyl-CoA) | 3-oxooctanoyl-CoA(4-) + hydron + NADH(2-) ⇌ (S)-3-hydroxyoctanoyl-CoA(4-) + NAD(1-) | cytosol | 1.1.1.211, 1.1.1.35 | IJAIGKOA_04330 or IJAIGKOA_01364 | -
ECOAH3: 3-hydroxyacyl-CoA dehydratase (3-hydroxyoctanoyl-CoA) | (S)-3-hydroxyoctanoyl-CoA(4-) ⇌ H2O + trans-oct-2-enoyl-CoA(4-) | cytosol | 4.2.1.17, 4.2.1.74 | IJAIGKOA_01364 or IJAIGKOA_04330 | -
HACD8: 3-hydroxyacyl-CoA dehydrogenase (3-oxooctadecanoyl-CoA), peroxisomal | 3-oxooctadecanoyl-CoA(4-) + hydron + NADH(2-) ⇌ (3S)-3-hydroxyoctadecanoyl-CoA(4-) + NAD(1-) | cytosol | 1.1.1.35 | IJAIGKOA_04330 or IJAIGKOA_01364 | -
ACACT12: acetyl-CoA C-acyltransferase (tetradecanoyl-CoA) (r) | acetyl-CoA(4-) + myristoyl-CoA(4-) ⇌ 3-oxopalmitoyl-CoA(4-) + coenzyme A(4-) | cytosol | - | IJAIGKOA_01363 or IJAIGKOA_04331 | -
ACACT2r: acetyl-CoA C-acyltransferase (butanoyl-CoA) (r) | acetyl-CoA(4-) + butyryl-CoA(4-) ⇌ 3-oxohexanoyl-CoA(4-) + coenzyme A(4-) | cytosol | 2.3.1.16, 2.3.1.9 | IJAIGKOA_01363 or IJAIGKOA_04331 | -
ACACT3r: acetyl-CoA C-acyltransferase (hexanoyl-CoA) (r) | acetyl-CoA(4-) + hexanoyl-CoA(4-) ⇌ 3-oxooctanoyl-CoA(4-) + coenzyme A(4-) | cytosol | 2.3.1.9 | IJAIGKOA_01363 or IJAIGKOA_04331 | -
ACACT4r: acetyl-CoA C-acyltransferase (octanoyl-CoA) (r) | acetyl-CoA(4-) + octanoyl-CoA(4-) ⇌ 3-oxodecanoyl-CoA(4-) + coenzyme A(4-) | cytosol | 2.3.1.16, 2.3.1.9 | IJAIGKOA_01363 or IJAIGKOA_04331 | -
ACACT5r: acetyl-CoA C-acyltransferase (decanoyl-CoA) (r) | acetyl-CoA(4-) + decanoyl-CoA(4-) ⇌ 3-oxolauroyl-CoA(4-) + coenzyme A(4-) | cytosol | 2.3.1.9 | IJAIGKOA_04331 or IJAIGKOA_01363 | -
ACACT9: acetyl-CoA C-acyltransferase (dodecanoyl-CoA) (r) | acetyl-CoA(4-) + lauroyl-CoA(4-) ⇌ 3-oxotetradecanoyl-CoA(4-) + coenzyme A(4-) | cytosol | - | IJAIGKOA_01363 or IJAIGKOA_04331 | -
ACACT1r: acetyl-CoA C-acetyltransferase | 2 acetyl-CoA(4-) ⇌ acetoacetyl-CoA(4-) + coenzyme A(4-) | cytosol | 2.3.1.9 | IJAIGKOA_01484 or IJAIGKOA_01363 or IJAIGKOA_04331 | -
ACACT8r: acetyl-CoA acyltransferase (hexadecanoyl-CoA), (r) | 3-oxooctadecanoyl-CoA(4-) + coenzyme A(4-) ⇌ acetyl-CoA(4-) + palmitoyl-CoA(4-) | cytosol | - | IJAIGKOA_01363 or IJAIGKOA_04331 | -
ACOXT: acetyl-CoA:oxalate CoA-transferase | acetyl-CoA(4-) + oxalate(2-) ⇌ acetate + oxalyl-CoA(5-) | cytosol | - | IJAIGKOA_01331 | -

Genes: IJAIGKOA_01364, IJAIGKOA_04330, IJAIGKOA_01389, IJAIGKOA_00465, IJAIGKOA_00464, IJAIGKOA_03574, IJAIGKOA_01363, IJAIGKOA_04331, IJAIGKOA_01484, IJAIGKOA_01331